One subsystem of AGORA2 Bifidobacterium breve 2L, a genome-scale metabolic model of Bifidobacterium breve 2L, version 2.01: 4 reactions and 7 genes.

reaction | equation | compartment | EC | gene rule | PMID
Acetoacetyl Coenzyme A:Acetate Coa-Transferase | Acetoacetate + ATP + CoA → Acetoacetyl-CoA + AMP + Diphosphate | cytosol | 6.2.1.16 | (B2L_RS01045 or B2L_RS03190 or B2L_RS02635 or B2L_RS06745) and unknown gene | -
2-Oxobutanoate formate lyase | 2-Oxobutanoate + CoA → Formate + Propanoyl-CoA | cytosol | 2.3.1.54 | B2L_RS02065 | -
Phosphate acetyltransferase | phosphate + Propanoyl-CoA → CoA + Propanoyl phosphate | cytosol | 2.3.1.8 | B2L_RS01920 | -
Propionate kinase | ADP + Propanoyl phosphate ⇌ ATP + Propionate | cytosol | 2.7.2.1 | B2L_RS01915 | -

Genes: B2L_RS01045, B2L_RS03190, B2L_RS02635, B2L_RS06745, B2L_RS02065, B2L_RS01915, B2L_RS01920

Subsystem: Propanoate metabolism